Pathway: Metabolic pathways - Hyphomicrobium denitrificans 1NES1 (part 4 of 7)
KEGG pathway hdt01100
Organism: Hyphomicrobium denitrificans 1NES1 (Prokaryotes > Bacteria > Alphaproteobacteria > Hyphomicrobium)
The steps and any description are KEGG's general ones. This genome's genes are matched to them by orthology.
Only part of this genome's gene assignments is listed here.

Cobalamin biosynthesis, anaerobic, uroporphyrinogen III => sirohydrochlorin => cobyrinate a,c-diamide (module M00924, partly present)
1) Uroporphyrinogen III <=> Precorrin 2. Reaction R03194 (HYPDE_34228, HYPDE_37163), as in step 1 of module M00925.
2) Precorrin 2 <=> Sirohydrochlorin. Precorrin 2 + NAD+ <=> Sirohydrochlorin + NADH + H+ (R03947, EC 1.3.1.76). Catalysed by uroporphyrin-III C-methyltransferase / precorrin-2 dehydrogenase / sirohydrochlorin ferrochelatase: HYPDE_34228, HYPDE_37163.
3) Sirohydrochlorin <=> Cobalt-sirohydrochlorin. Reaction R05807.
4) Cobalt-sirohydrochlorin <=> Cobalt-factor III. Cobalt-sirohydrochlorin + S-Adenosyl-L-methionine <=> Cobalt-factor III + S-Adenosyl-L-homocysteine (R05808, EC 2.1.1.151). Catalysed by precorrin-2/cobalt-factor-2 C20-methyltransferase: HYPDE_37118.
5) Cobalt-factor III <=> Cobalt-precorrin 4. S-Adenosyl-L-methionine + Cobalt-factor III + Reduced acceptor <=> S-Adenosyl-L-homocysteine + Cobalt-precorrin 4 + Acceptor (R11580, EC 2.1.1.272). Catalysed by precorrin-3B C17-methyltransferase / cobalt-factor III methyltransferase: HYPDE_37113.
6) Cobalt-precorrin 4 <=> Cobalt-precorrin 5A. Cobalt-precorrin 4 + S-Adenosyl-L-methionine <=> Cobalt-precorrin 5A + S-Adenosyl-L-homocysteine (R05810, EC 2.1.1.271). Catalysed by precorrin-4/cobalt-precorrin-4 C11-methyltransferase: HYPDE_37093.
7) Cobalt-precorrin 5A <=> Cobalt-precorrin 5B. Cobalt-precorrin 5A + H2O <=> Cobalt-precorrin 5B + Acetaldehyde (R07772, EC 3.7.1.12). Catalysed by cobalt-precorrin 5A hydrolase: HYPDE_37098.
8) Cobalt-precorrin 5B <=> Cobalt-precorrin 6. Reaction R07773.
9) Cobalt-precorrin 6 <=> Cobalt-dihydro-precorrin 6. Cobalt-precorrin 6 + NADH + H+ <=> Cobalt-dihydro-precorrin 6 + NAD+ (R05812, EC 1.3.1.106). Catalysed by precorrin-6A/cobalt-precorrin-6A reductase: HYPDE_37108.
10) Cobalt-dihydro-precorrin 6 <=> Cobalt-precorrin 7. Cobalt-dihydro-precorrin 6 + S-Adenosyl-L-methionine <=> Cobalt-precorrin 7 + S-Adenosyl-L-homocysteine + CO2 (R07774, EC 2.1.1.196). Catalysed by precorrin-6B C5,15-methyltransferase / cobalt-precorrin-6B C5,C15-methyltransferase: HYPDE_37103.
11) Cobalt-precorrin 7 <=> Cobalt-precorrin 8. Cobalt-precorrin 7 + S-Adenosyl-L-methionine <=> Cobalt-precorrin 8 + S-Adenosyl-L-homocysteine (R07775, EC 2.1.1.289). Catalysed by precorrin-6B C5,15-methyltransferase / cobalt-precorrin-6B C5,C15-methyltransferase: HYPDE_37103.
12) Cobalt-precorrin 8 <=> Cobyrinate (R05814, EC 5.4.99.60). Catalysed by precorrin-8X/cobalt-precorrin-8 methylmutase: HYPDE_37123.
13) Cobyrinate <=> Cob(II)yrinate a,c diamide. Cobyrinate + 2 L-Glutamine + 2 ATP + 2 H2O <=> Cob(II)yrinate a,c diamide + 2 L-Glutamate + 2 ADP + 2 Orthophosphate (R05815, EC 6.3.5.11). Catalysed by cobyrinic acid a,c-diamide synthase: HYPDE_37088.

Formaldehyde assimilation, serine pathway (module M00346, partly present)
1) Glycine <=> L-Serine. Reaction R00945 (glyA), as in step 1 of module M00140.
2) L-Serine <=> Hydroxypyruvate. L-Serine + Glyoxylate <=> Hydroxypyruvate + Glycine (R00588, EC 2.6.1.45). Catalysed by alanine-glyoxylate transaminase / serine-glyoxylate transaminase / serine-pyruvate transaminase: HYPDE_23973, HYPDE_38948.
3) Hydroxypyruvate <=> D-Glycerate. D-Glycerate + NAD+ <=> Hydroxypyruvate + NADH + H+ (R01388, EC 1.1.1.26). Catalysed by glyoxylate reductase: HYPDE_41643.
4) D-Glycerate <=> 2-Phospho-D-glycerate. D-Glycerate + ATP <=> 2-Phospho-D-glycerate + ADP (R08572, EC 2.7.1.165). Catalysed by glycerate 2-kinase: HYPDE_36813.
5) 2-Phospho-D-glycerate <=> Phosphoenolpyruvate. Reaction R00658 (HYPDE_30658), as in step 2 of module M00003.
6) Phosphoenolpyruvate <=> Oxaloacetate. Orthophosphate + Oxaloacetate <=> H2O + Phosphoenolpyruvate + CO2 (R00345, EC 4.1.1.31). Catalysed by phosphoenolpyruvate carboxylase: HYPDE_38928.
7) Oxaloacetate <=> (S)-Malate. Reaction R00342 (HYPDE_39493), as in step 10 of module M00009.
8) (S)-Malate <=> L-Malyl-CoA. ATP + (S)-Malate + CoA <=> ADP + Orthophosphate + L-Malyl-CoA (R01256, EC 6.2.1.9). Catalysed by malate-CoA ligase subunit alpha: HYPDE_38933; malate-CoA ligase subunit beta: HYPDE_38938.
9) L-Malyl-CoA <=> Glyoxylate. Reaction R00473 (HYPDE_30183, HYPDE_38943), as in step 10 of module M00373.
10) Glyoxylate <=> Glycine. Reaction R00588 (HYPDE_23973, HYPDE_38948), as in step 2 of module M00346.

KDO2-lipid A biosynthesis, Raetz pathway, LpxL-LpxM type (module M00060, partly present)
1) UDP-N-acetyl-alpha-D-glucosamine <=> UDP-3-O-(3-hydroxytetradecanoyl)-N-acetylglucosamine. (3R)-3-Hydroxytetradecanoyl-[acyl-carrier protein] + UDP-N-acetyl-alpha-D-glucosamine <=> Acyl-carrier protein + UDP-3-O-(3-hydroxytetradecanoyl)-N-acetylglucosamine (R04567, EC 2.3.1.129). Catalysed by UDP-N-acetylglucosamine acyltransferase: HYPDE_29033.
2) UDP-3-O-(3-hydroxytetradecanoyl)-N-acetylglucosamine <=> UDP-3-O-(3-hydroxytetradecanoyl)-D-glucosamine. UDP-3-O-(3-hydroxytetradecanoyl)-N-acetylglucosamine + H2O <=> UDP-3-O-(3-hydroxytetradecanoyl)-D-glucosamine + Acetate (R04587, EC 3.5.1.108). Catalysed by UDP-3-O-[3-hydroxymyristoyl] N-acetylglucosamine deacetylase: lpxC (HYPDE_23783).
3) UDP-3-O-(3-hydroxytetradecanoyl)-D-glucosamine <=> UDP-2,3-bis(3-hydroxytetradecanoyl)glucosamine. UDP-3-O-(3-hydroxytetradecanoyl)-D-glucosamine + (3R)-3-Hydroxytetradecanoyl-[acyl-carrier protein] <=> UDP-2,3-bis(3-hydroxytetradecanoyl)glucosamine + Acyl-carrier protein (R04550, EC 2.3.1.191). Catalysed by UDP-3-O-[3-hydroxymyristoyl] glucosamine N-acyltransferase: lpxD (HYPDE_29023).
4) UDP-2,3-bis(3-hydroxytetradecanoyl)glucosamine <=> Lipid X. UDP-2,3-bis(3-hydroxytetradecanoyl)glucosamine + H2O <=> UMP + Lipid X (R04549, EC 3.6.1.54). Catalysed by UDP-2,3-diacylglucosamine hydrolase: HYPDE_29038.
5) UDP-2,3-bis(3-hydroxytetradecanoyl)glucosamine + Lipid X <=> Lipid A disaccharide. UDP-2,3-bis(3-hydroxytetradecanoyl)glucosamine + Lipid X <=> UDP + Lipid A disaccharide (R04606, EC 2.4.1.182). Catalysed by lipid-A-disaccharide synthase: HYPDE_29043.
6) Lipid A disaccharide <=> 2,3,2'3'-Tetrakis(3-hydroxytetradecanoyl)-D-glucosaminyl-1,6-beta-D-glucosamine 1,4'-bisphosphate. ATP + Lipid A disaccharide <=> ADP + 2,3,2'3'-Tetrakis(3-hydroxytetradecanoyl)-D-glucosaminyl-1,6-beta-D-glucosamine 1,4'-bisphosphate (R04657, EC 2.7.1.130). Catalysed by tetraacyldisaccharide 4'-kinase: HYPDE_36533.
7) 2,3,2'3'-Tetrakis(3-hydroxytetradecanoyl)-D-glucosaminyl-1,6-beta-D-glucosamine 1,4'-bisphosphate <=> 3-Deoxy-D-manno-octulosonyl-lipid IV(A). 2,3,2'3'-Tetrakis(3-hydroxytetradecanoyl)-D-glucosaminyl-1,6-beta-D-glucosamine 1,4'-bisphosphate + CMP-3-deoxy-D-manno-octulosonate <=> 3-Deoxy-D-manno-octulosonyl-lipid IV(A) + CMP (R04658, EC 2.4.99.12). Catalysed by 3-deoxy-D-manno-octulosonic-acid transferase: HYPDE_36528.
8) 3-Deoxy-D-manno-octulosonyl-lipid IV(A) <=> KDO2-lipid IVA. 3-Deoxy-D-manno-octulosonyl-lipid IV(A) + CMP-3-deoxy-D-manno-octulosonate <=> KDO2-lipid IVA + CMP (R05074, EC 2.4.99.13). Catalysed by 3-deoxy-D-manno-octulosonic-acid transferase: HYPDE_36528.
9) KDO2-lipid IVA <=> Lauroyl-KDO2-lipid IV(A). Dodecanoyl-[acyl-carrier protein] + KDO2-lipid IVA <=> Lauroyl-KDO2-lipid IV(A) + Acyl-carrier protein (R05146, EC 2.3.1.241). Catalysed by Kdo2-lipid IVA lauroyltransferase/acyltransferase: HYPDE_30218.
10) Lauroyl-KDO2-lipid IV(A) <=> KDO2-lipid A. Reaction R05075.

Methionine biosynthesis, aspartate => homoserine => methionine (module M00017, partly present)
1) L-Aspartate <=> 4-Phospho-L-aspartate. Reaction R00480 (HYPDE_41713), as in step 1 of module M00016.
2) 4-Phospho-L-aspartate <=> L-Aspartate 4-semialdehyde. Reaction R02291 (HYPDE_39968), as in step 2 of module M00016.
3) L-Aspartate 4-semialdehyde <=> L-Homoserine. Reaction R01773 (HYPDE_29868), as in step 3 of module M00018. Alternatively: Reaction R01775 (HYPDE_29868), as in step 3 of module M00018.
4) L-Homoserine <=> O-Succinyl-L-homoserine. Succinyl-CoA + L-Homoserine <=> CoA + O-Succinyl-L-homoserine (R01777, EC 2.3.1.46). Catalysed by homoserine O-acetyltransferase/O-succinyltransferase: HYPDE_37583.
5) O-Succinyl-L-homoserine <=> L-Cystathionine. Reaction R03260.
6) From the product of step 3: L-Homoserine <=> O-Phospho-L-homoserine. Reaction R01771 (HYPDE_38008), as in step 4 of module M00018.
7) O-Phospho-L-homoserine <=> L-Cystathionine. Reaction R13363.
8) L-Cystathionine <=> L-Homocysteine. L-Cystathionine + H2O <=> L-Homocysteine + Ammonia + Pyruvate (R01286, EC 4.4.1.13). Catalysed by cysteine-S-conjugate beta-lyase: HYPDE_32268.
9) L-Homocysteine <=> L-Methionine. 5-Methyltetrahydrofolate + L-Homocysteine <=> Tetrahydrofolate + L-Methionine (R00946, EC 2.1.1.13). Catalysed by 5-methyltetrahydrofolate--homocysteine methyltransferase: HYPDE_30828, metH (HYPDE_30833). Alternatively: 5-Methyltetrahydropteroyltri-L-glutamate + L-Homocysteine <=> Tetrahydropteroyltri-L-glutamate + L-Methionine (R04405, EC 2.1.1.14). Catalysed by 5-methyltetrahydropteroyltriglutamate--homocysteine methyltransferase: HYPDE_23323.

Cobalamin biosynthesis, cobyrinate a,c-diamide => cobalamin (module M00122, partly present)
1) Cob(II)yrinate a,c diamide <=> Adenosyl cobyrinate a,c diamide. 2 ATP + 2 Cob(II)yrinate a,c diamide + [Reduced NADPH---hemoprotein reductase] <=> 2 Triphosphate + 2 Adenosyl cobyrinate a,c diamide + [Oxidized NADPH---hemoprotein reductase] (R12184, EC 2.5.1.17). Catalysed by cob(I)alamin adenosyltransferase: HYPDE_40938; cob(I)alamin adenosyltransferase: HYPDE_37148.
2) Adenosyl cobyrinate a,c diamide <=> Adenosyl cobyrinate hexaamide. Adenosyl cobyrinate a,c diamide + 4 L-Glutamine + 4 ATP + 4 H2O <=> Adenosyl cobyrinate hexaamide + 4 L-Glutamate + 4 Orthophosphate + 4 ADP (R05225, EC 6.3.5.10). Catalysed by adenosylcobyric acid synthase: HYPDE_37153.
3) Adenosyl cobyrinate hexaamide <=> Adenosyl cobinamide. ATP + Adenosyl cobyrinate hexaamide + (R)-1-Aminopropan-2-ol <=> ADP + Orthophosphate + Adenosyl cobinamide (R07302, EC 6.3.1.10). Catalysed by cobalamin biosynthesis protein CobC: HYPDE_34973; adenosylcobinamide-phosphate synthase: HYPDE_37158.
4) Adenosyl cobinamide <=> Adenosyl cobinamide phosphate. Adenosyl cobinamide + ATP <=> Adenosyl cobinamide phosphate + ADP (R05221, EC 2.7.1.156). Catalysed by adenosylcobinamide kinase / adenosylcobinamide-phosphate guanylyltransferase: HYPDE_37143. Alternatively: Adenosyl cobinamide + GTP <=> Adenosyl cobinamide phosphate + GDP (R06558, EC 2.7.1.156). Catalysed by adenosylcobinamide kinase / adenosylcobinamide-phosphate guanylyltransferase: HYPDE_37143.
- Alternative to steps 3-4: Adenosyl cobyrinate hexaamide <=> Adenosyl cobinamide phosphate. Adenosyl cobyrinate hexaamide + D-1-Aminopropan-2-ol O-phosphate + ATP <=> Adenosyl cobinamide phosphate + ADP + Orthophosphate (R06529, EC 6.3.1.10). Catalysed by cobalamin biosynthesis protein CobC: HYPDE_34973; adenosylcobinamide-phosphate synthase: HYPDE_37158.
5) Adenosyl cobinamide phosphate <=> Adenosine-GDP-cobinamide. Adenosyl cobinamide phosphate + GTP <=> Adenosine-GDP-cobinamide + Diphosphate (R05222, EC 2.7.7.62). Catalysed by adenosylcobinamide kinase / adenosylcobinamide-phosphate guanylyltransferase: HYPDE_37143.
6) New starting compound: Dimethylbenzimidazole <=> N1-(5-Phospho-alpha-D-ribosyl)-5,6-dimethylbenzimidazole. Nicotinate D-ribonucleotide + Dimethylbenzimidazole <=> Nicotinate + N1-(5-Phospho-alpha-D-ribosyl)-5,6-dimethylbenzimidazole + H+ (R04148, EC 2.4.2.21). Catalysed by nicotinate-nucleotide--dimethylbenzimidazole phosphoribosyltransferase: HYPDE_36478.
7) N1-(5-Phospho-alpha-D-ribosyl)-5,6-dimethylbenzimidazole <=> alpha-Ribazole. Reaction R04594.
8) Adenosine-GDP-cobinamide + alpha-Ribazole <=> Cobamide coenzyme. Cobamide coenzyme + GMP <=> Adenosine-GDP-cobinamide + alpha-Ribazole (R05223, EC 2.7.8.26). Catalysed by adenosylcobinamide-GDP ribazoletransferase: HYPDE_36473.

Riboflavin biosynthesis, plants and bacteria, GTP => riboflavin/FMN/FAD (module M00125, partly present)
1) GTP <=> 2,5-Diamino-6-(5-phospho-D-ribosylamino)pyrimidin-4(3H)-one. GTP + 4 H2O <=> Formate + 2,5-Diamino-6-(5-phospho-D-ribosylamino)pyrimidin-4(3H)-one + 2 Orthophosphate (R00425, EC 3.5.4.25). Catalysed by GTP cyclohydrolase II: HYPDE_31688; 3,4-dihydroxy 2-butanone 4-phosphate synthase / GTP cyclohydrolase II: HYPDE_32988.
2) 2,5-Diamino-6-(5-phospho-D-ribosylamino)pyrimidin-4(3H)-one <=> 5-Amino-6-(5'-phosphoribosylamino)uracil. 2,5-Diamino-6-(5-phospho-D-ribosylamino)pyrimidin-4(3H)-one + H2O <=> 5-Amino-6-(5'-phosphoribosylamino)uracil + Ammonia (R03459, EC 3.5.4.26). Catalysed by diaminohydroxyphosphoribosylaminopyrimidine deaminase / 5-amino-6-(5-phosphoribosylamino)uracil reductase: HYPDE_32998.
3) 5-Amino-6-(5'-phosphoribosylamino)uracil <=> 5-Amino-6-(5'-phospho-D-ribitylamino)uracil. 5-Amino-6-(5'-phospho-D-ribitylamino)uracil + NADP+ <=> 5-Amino-6-(5'-phosphoribosylamino)uracil + NADPH + H+ (R03458, EC 1.1.1.193). Catalysed by diaminohydroxyphosphoribosylaminopyrimidine deaminase / 5-amino-6-(5-phosphoribosylamino)uracil reductase: HYPDE_32998.
4) 5-Amino-6-(5'-phospho-D-ribitylamino)uracil <=> 5-Amino-6-(1-D-ribitylamino)uracil. Reaction R07280.
5) New starting compound: D-Ribulose 5-phosphate <=> L-3,4-Dihydroxybutan-2-one 4-phosphate. D-Ribulose 5-phosphate <=> L-3,4-Dihydroxybutan-2-one 4-phosphate + Formate (R07281, EC 4.1.99.12). Catalysed by 3,4-dihydroxy 2-butanone 4-phosphate synthase / GTP cyclohydrolase II: HYPDE_32988.
6) 5-Amino-6-(1-D-ribitylamino)uracil + L-3,4-Dihydroxybutan-2-one 4-phosphate <=> 6,7-Dimethyl-8-(D-ribityl)lumazine. 5-Amino-6-(1-D-ribitylamino)uracil + L-3,4-Dihydroxybutan-2-one 4-phosphate <=> 6,7-Dimethyl-8-(D-ribityl)lumazine + 2 H2O + Orthophosphate (R04457, EC 2.5.1.78). Catalysed by 6,7-dimethyl-8-ribityllumazine synthase: HYPDE_32983.
7) 6,7-Dimethyl-8-(D-ribityl)lumazine <=> Riboflavin. 2 6,7-Dimethyl-8-(D-ribityl)lumazine <=> Riboflavin + 5-Amino-6-(1-D-ribitylamino)uracil (R00066, EC 2.5.1.9). Catalysed by riboflavin synthase: HYPDE_32993.
8) Riboflavin <=> FMN. ATP + Riboflavin <=> ADP + FMN (R00549, EC 2.7.1.26). Catalysed by riboflavin kinase / FMN adenylyltransferase: HYPDE_36628.
9) FMN <=> FAD. ATP + FMN <=> Diphosphate + FAD (R00161, EC 2.7.7.2). Catalysed by riboflavin kinase / FMN adenylyltransferase: HYPDE_36628.

Deoxyribonucleotide biosynthesis, ADP/GDP/CDP/UDP => dATP/dGTP/dCTP/dUTP (module M00053, partly present)
1) ADP <=> dADP. dADP + Thioredoxin disulfide + H2O <=> Thioredoxin + ADP (R02017, EC 1.17.4.1). Catalysed by ribonucleoside-diphosphate reductase alpha chain: HYPDE_33068, HYPDE_37563.
2) dADP <=> dATP. ATP + dADP <=> ADP + dATP (R01137, EC 2.7.4.6). Catalysed by nucleoside-diphosphate kinase: HYPDE_37823.
3) New starting compound: GDP <=> dGDP. dGDP + Thioredoxin disulfide + H2O <=> GDP + Thioredoxin (R02019, EC 1.17.4.1). Catalysed by ribonucleoside-diphosphate reductase alpha chain: HYPDE_33068, HYPDE_37563.
4) dGDP <=> dGTP. ATP + dGDP <=> ADP + dGTP (R01857, EC 2.7.4.6). Catalysed by nucleoside-diphosphate kinase: HYPDE_37823.
5) New starting compound: CDP <=> dCDP. dCDP + Thioredoxin disulfide + H2O <=> Thioredoxin + CDP (R02024, EC 1.17.4.1). Catalysed by ribonucleoside-diphosphate reductase alpha chain: HYPDE_33068, HYPDE_37563.
6) dCDP <=> dCTP. ATP + dCDP <=> ADP + dCTP (R02326, EC 2.7.4.6). Catalysed by nucleoside-diphosphate kinase: HYPDE_37823.
7) New starting compound: UDP <=> dUDP. dUDP + Thioredoxin disulfide + H2O <=> Thioredoxin + UDP (R02018, EC 1.17.4.1). Catalysed by ribonucleoside-diphosphate reductase alpha chain: HYPDE_33068, HYPDE_37563.
8) dUDP <=> dUTP. ATP + dUDP <=> ADP + dUTP (R02331, EC 2.7.4.6). Catalysed by nucleoside-diphosphate kinase: HYPDE_37823.

Photorespiration (module M00532, partly present)
1) D-Ribulose 1,5-bisphosphate <=> 2-Phosphoglycolate + 3-Phospho-D-glycerate. Reaction R03140.
2) 2-Phosphoglycolate <=> Glycolate. 2-Phosphoglycolate + H2O <=> Glycolate + Orthophosphate (R01334, EC 3.1.3.18). Catalysed by phosphoglycolate phosphatase: HYPDE_29733, HYPDE_31078.
3) Glycolate + Oxygen <=> Glyoxylate + Hydrogen peroxide (R00475, EC 1.1.3.15). Catalysed by glycolate dehydrogenase FAD-linked subunit: HYPDE_36493; glycolate dehydrogenase FAD-binding subunit: HYPDE_36488; glycolate dehydrogenase iron-sulfur subunit: HYPDE_36483.
4) Hydrogen peroxide => Oxygen. 2 Hydrogen peroxide <=> Oxygen + 2 H2O (R00009, EC 1.11.1.6). Catalysed by catalase: HYPDE_25168, HYPDE_36663.
5) From the product of step 3: Glyoxylate + L-Glutamate <=> 2-Oxoglutarate + Glycine. Glycine + 2-Oxoglutarate <=> Glyoxylate + L-Glutamate (R00372, EC 2.6.1.44). Catalysed by alanine-glyoxylate transaminase / serine-glyoxylate transaminase / serine-pyruvate transaminase: HYPDE_23973, HYPDE_38948.
- Alternative to step 5: Glyoxylate <=> Glycine. L-Alanine + Glyoxylate <=> Pyruvate + Glycine (R00369, EC 2.6.1.44). Catalysed by alanine-glyoxylate transaminase / serine-glyoxylate transaminase / serine-pyruvate transaminase: HYPDE_23973, HYPDE_38948.
6) Glycine <=> L-Serine. Reaction R00945 (glyA), as in step 1 of module M00140.
7) L-Serine + Glyoxylate <=> Hydroxypyruvate + Glycine. Reaction R00588 (HYPDE_23973, HYPDE_38948), as in step 2 of module M00346.
8) Hydroxypyruvate <=> D-Glycerate. Reaction R01388 (HYPDE_41643), as in step 3 of module M00346.
9) D-Glycerate <=> 3-Phospho-D-glycerate. Reaction R01514.
10) From the product of step 7: Glycine <=> Ammonia. Reaction R01221 (HYPDE_38283, HYPDE_27988, HYPDE_39463, HYPDE_22978, HYPDE_25263, HYPDE_38273, HYPDE_38278), as in step 4 of module M00621.

Pimeloyl-ACP biosynthesis, BioC-BioH pathway, malonyl-ACP => pimeloyl-ACP (module M00572, partly present)
1) Malonyl-[acyl-carrier protein] <=> Malonyl-[acp] methyl ester. Reaction R09543.
2) Malonyl-[acp] methyl ester <=> 3-Ketoglutaryl-[acp] methyl ester. Malonyl-[acp] methyl ester + Malonyl-[acyl-carrier protein] <=> 3-Ketoglutaryl-[acp] methyl ester + CO2 + Acyl-carrier protein (R10115, EC 2.3.1.179, 2.3.1.41). Catalysed by 3-oxoacyl-[acyl-carrier-protein] synthase I: HYPDE_41623; 3-oxoacyl-[acyl-carrier-protein] synthase II: HYPDE_25343, HYPDE_25348, HYPDE_25358, HYPDE_25363, HYPDE_26548, HYPDE_30428.
3) 3-Ketoglutaryl-[acp] methyl ester <=> 3-Hydroxyglutaryl-[acp] methyl ester. 3-Ketoglutaryl-[acp] methyl ester + NADPH + H+ <=> 3-Hydroxyglutaryl-[acp] methyl ester + NADP+ (R10116, EC 1.1.1.100). Catalysed by 3-oxoacyl-[acyl-carrier protein] reductase: HYPDE_25378, HYPDE_30438, fabG.
4) 3-Hydroxyglutaryl-[acp] methyl ester <=> Enoylglutaryl-[acp] methyl ester. 3-Hydroxyglutaryl-[acp] methyl ester <=> Enoylglutaryl-[acp] methyl ester + H2O (R10117, EC 4.2.1.59). Catalysed by 3-hydroxyacyl-[acyl-carrier-protein] dehydratase: HYPDE_25368, HYPDE_29028.
5) Enoylglutaryl-[acp] methyl ester <=> Glutaryl-[acp] methyl ester. Enoylglutaryl-[acp] methyl ester + NADPH + H+ <=> Glutaryl-[acp] methyl ester + NADP+ (R10118, EC 1.3.1.10). Catalysed by enoyl-[acyl-carrier protein] reductase I: HYPDE_28668, HYPDE_39338, HYPDE_41618.
6) Glutaryl-[acp] methyl ester <=> 3-Ketopimeloyl-[acp] methyl ester. Glutaryl-[acp] methyl ester + Malonyl-[acyl-carrier protein] <=> 3-Ketopimeloyl-[acp] methyl ester + CO2 + Acyl-carrier protein (R10119, EC 2.3.1.179, 2.3.1.41). Catalysed by 3-oxoacyl-[acyl-carrier-protein] synthase I: HYPDE_41623; 3-oxoacyl-[acyl-carrier-protein] synthase II: HYPDE_25343, HYPDE_25348, HYPDE_25358, HYPDE_25363, HYPDE_26548, HYPDE_30428.
7) 3-Ketopimeloyl-[acp] methyl ester <=> 3-Hydroxypimeloyl-[acp] methyl ester. 3-Ketopimeloyl-[acp] methyl ester + NADPH + H+ <=> 3-Hydroxypimeloyl-[acp] methyl ester + NADP+ (R10120, EC 1.1.1.100). Catalysed by 3-oxoacyl-[acyl-carrier protein] reductase: HYPDE_25378, HYPDE_30438, fabG.
8) 3-Hydroxypimeloyl-[acp] methyl ester <=> Enoylpimeloyl-[acp] methyl ester. 3-Hydroxypimeloyl-[acp] methyl ester <=> Enoylpimeloyl-[acp] methyl ester + H2O (R10121, EC 4.2.1.59). Catalysed by 3-hydroxyacyl-[acyl-carrier-protein] dehydratase: HYPDE_25368, HYPDE_29028.
9) Enoylpimeloyl-[acp] methyl ester <=> Pimeloyl-[acyl-carrier protein] methyl ester. Enoylpimeloyl-[acp] methyl ester + NADPH + H+ <=> Pimeloyl-[acyl-carrier protein] methyl ester + NADP+ (R10122, EC 1.3.1.10). Catalysed by enoyl-[acyl-carrier protein] reductase I: HYPDE_28668, HYPDE_39338, HYPDE_41618.
10) Pimeloyl-[acyl-carrier protein] methyl ester <=> Pimeloyl-[acyl-carrier protein]. Reaction R09725.

De novo pyrimidine biosynthesis, glutamine (+ PRPP) => UMP (module M00051, partly present)
1) L-Glutamine <=> Carbamoyl phosphate. 2 ATP + L-Glutamine + HCO3- + H2O <=> 2 ADP + Orthophosphate + L-Glutamate + Carbamoyl phosphate (R00575, EC 6.3.5.5). Catalysed by carbamoyl-phosphate synthase large subunit: HYPDE_30888; carbamoyl-phosphate synthase small subunit: HYPDE_30913.
2) Carbamoyl phosphate <=> N-Carbamoyl-L-aspartate. Carbamoyl phosphate + L-Aspartate <=> Orthophosphate + N-Carbamoyl-L-aspartate (R01397, EC 2.1.3.2). Catalysed by aspartate carbamoyltransferase catalytic subunit: pyrB (HYPDE_35173).
3) N-Carbamoyl-L-aspartate <=> (S)-Dihydroorotate. (S)-Dihydroorotate + H2O <=> N-Carbamoyl-L-aspartate (R01993, EC 3.5.2.3). Catalysed by dihydroorotase: HYPDE_28553, HYPDE_35178.
4) (S)-Dihydroorotate <=> Orotate. (S)-Dihydroorotate + Quinone <=> Orotate + Hydroquinone (R01868, EC 1.3.5.2). Catalysed by dihydroorotate dehydrogenase: HYPDE_24628, HYPDE_25313.
5) Orotate + 5-Phospho-alpha-D-ribose 1-diphosphate <=> Orotidine 5'-phosphate. Orotidine 5'-phosphate + Diphosphate <=> Orotate + 5-Phospho-alpha-D-ribose 1-diphosphate (R01870, EC 2.4.2.10). Catalysed by orotate phosphoribosyltransferase: pyrE (HYPDE_34438).
6) Orotidine 5'-phosphate <=> UMP. Orotidine 5'-phosphate <=> UMP + CO2 (R00965, EC 4.1.1.23). Catalysed by orotidine-5'-phosphate decarboxylase: HYPDE_40768.

Ubiquinone biosynthesis, prokaryotes, chorismate (+ polyprenyl-PP) => ubiquinol (module M00117, partly present)
1) Chorismate <=> 4-Hydroxybenzoate. Reaction R01302.
2) 4-Hydroxybenzoate + all-trans-Polyprenyl diphosphate <=> 4-Hydroxy-3-polyprenylbenzoate. all-trans-Polyprenyl diphosphate + 4-Hydroxybenzoate <=> 4-Hydroxy-3-polyprenylbenzoate + Diphosphate (R05000, EC 2.5.1.39). Catalysed by 4-hydroxybenzoate polyprenyltransferase: HYPDE_36513.
3) 4-Hydroxy-3-polyprenylbenzoate <=> 2-Polyprenylphenol. 2-Polyprenylphenol + CO2 <=> 4-Hydroxy-3-polyprenylbenzoate (R04985, EC 4.1.1.98). Catalysed by 4-hydroxy-3-polyprenylbenzoate decarboxylase: HYPDE_25398; flavin prenyltransferase: HYPDE_25393.
4) 2-Polyprenylphenol <=> 2-Polyprenyl-6-hydroxyphenol. Reaction R08768.
5) 2-Polyprenyl-6-hydroxyphenol <=> 2-Polyprenyl-6-methoxyphenol. 2-Polyprenyl-6-hydroxyphenol + S-Adenosyl-L-methionine <=> 2-Polyprenyl-6-methoxyphenol + S-Adenosyl-L-homocysteine (R08769, EC 2.1.1.222). Catalysed by 2-polyprenyl-6-hydroxyphenyl methylase / 3-demethylubiquinone-9 3-methyltransferase: HYPDE_41708.
6) 2-Polyprenyl-6-methoxyphenol <=> 2-Methoxy-6-all-trans-polyprenyl-1,4-benzoquinol. 2-Polyprenyl-6-methoxyphenol + Oxygen <=> 2-Methoxy-6-all-trans-polyprenyl-1,4-benzoquinol + H2O (R12658, EC 1.14.13.-). Catalysed by 2-octaprenyl-6-methoxyphenol hydroxylase: HYPDE_39898.
7) 2-Methoxy-6-all-trans-polyprenyl-1,4-benzoquinol <=> 5-Methoxy-2-methyl-3-(all-trans-polyprenyl)benzene-1,4-diol. S-Adenosyl-L-methionine + 2-Methoxy-6-all-trans-polyprenyl-1,4-benzoquinol <=> S-Adenosyl-L-homocysteine + 5-Methoxy-2-methyl-3-(all-trans-polyprenyl)benzene-1,4-diol (R09737, EC 2.1.1.201). Catalysed by demethylmenaquinone methyltransferase / 2-methoxy-6-polyprenyl-1,4-benzoquinol methylase: ubiE (HYPDE_41823).
8) 5-Methoxy-2-methyl-3-(all-trans-polyprenyl)benzene-1,4-diol <=> 3-Demethylubiquinol. Reaction R12067.
9) 3-Demethylubiquinol <=> Ubiquinol. S-Adenosyl-L-methionine + 3-Demethylubiquinol <=> S-Adenosyl-L-homocysteine + Ubiquinol (R12657, EC 2.1.1.64). Catalysed by 2-polyprenyl-6-hydroxyphenyl methylase / 3-demethylubiquinone-9 3-methyltransferase: HYPDE_41708.

Pyrimidine deoxyribonucleotide biosynthesis, UDP => dTTP (module M00938, partly present)
1) UDP <=> dUDP. Reaction R02018 (HYPDE_33068, HYPDE_37563), as in step 7 of module M00053.
2) dUDP <=> dUTP. Reaction R02331 (HYPDE_37823), as in step 8 of module M00053.
3) dUTP <=> dUMP. dUTP + H2O <=> dUMP + Diphosphate (R02100, EC 3.6.1.23). Catalysed by dUTP diphosphatase: dut (HYPDE_41658).
4) dUMP <=> dTMP. dUMP + 5,10-Methylenetetrahydrofolate <=> Dihydrofolate + dTMP (R02101, EC 2.1.1.45). Catalysed by thymidylate synthase: HYPDE_23868.
5) dTMP <=> dTDP. ATP + dTMP <=> ADP + dTDP (R02094, EC 2.7.4.9). Catalysed by dTMP kinase: HYPDE_30538.
6) dTDP <=> dTTP. ATP + dTDP <=> ADP + dTTP (R02093, EC 2.7.4.6). Catalysed by nucleoside-diphosphate kinase: HYPDE_37823.

Thiamine biosynthesis, prokaryotes, AIR (+ DXP/glycine) => TMP/TPP (module M00895, partly present)
1) Sulfur-carrier protein <=> Adenylyl-[sulfur-carrier protein]. Reaction R07459.
2) Adenylyl-[sulfur-carrier protein] <=> Thiocarboxy-[sulfur-carrier protein]. Reaction R07461.
3) New starting compound: Glycine <=> Iminoglycine. Glycine + Oxygen <=> Iminoglycine + Hydrogen peroxide (R07463, EC 1.4.3.19). Catalysed by glycine oxidase: HYPDE_36948.
4) 1-Deoxy-D-xylulose 5-phosphate + Iminoglycine + Thiocarboxy-[sulfur-carrier protein] <=> 2-[(2R,5Z)-2-Carboxy-4-methylthiazol-5(2H)-ylidene]ethyl phosphate. 1-Deoxy-D-xylulose 5-phosphate + Iminoglycine + Thiocarboxy-[sulfur-carrier protein] <=> 2-[(2R,5Z)-2-Carboxy-4-methylthiazol-5(2H)-ylidene]ethyl phosphate + Sulfur-carrier protein + 2 H2O (R10247, EC 2.8.1.10). Catalysed by thiazole synthase: thiG (HYPDE_36933).
5) 2-[(2R,5Z)-2-Carboxy-4-methylthiazol-5(2H)-ylidene]ethyl phosphate <=> 2-(2-Carboxy-4-methylthiazol-5-yl)ethyl phosphate. Reaction R09977.
6) New starting compound: Aminoimidazole ribotide <=> 4-Amino-2-methyl-5-(phosphooxymethyl)pyrimidine. Aminoimidazole ribotide + S-Adenosyl-L-methionine <=> 4-Amino-2-methyl-5-(phosphooxymethyl)pyrimidine + 5'-Deoxyadenosine + L-Methionine + Formate + CO (R03472, EC 4.1.99.17). Catalysed by phosphomethylpyrimidine synthase: HYPDE_35498.
7) 4-Amino-2-methyl-5-(phosphooxymethyl)pyrimidine <=> 4-Amino-5-hydroxymethyl-2-methylpyrimidine diphosphate. ATP + 4-Amino-2-methyl-5-(phosphooxymethyl)pyrimidine <=> ADP + 4-Amino-5-hydroxymethyl-2-methylpyrimidine diphosphate (R04509, EC 2.7.4.7). Catalysed by hydroxymethylpyrimidine/phosphomethylpyrimidine kinase: HYPDE_30008.
8) 4-Amino-5-hydroxymethyl-2-methylpyrimidine diphosphate + 2-(2-Carboxy-4-methylthiazol-5-yl)ethyl phosphate <=> Thiamin monophosphate. 4-Amino-5-hydroxymethyl-2-methylpyrimidine diphosphate + 2-(2-Carboxy-4-methylthiazol-5-yl)ethyl phosphate <=> Thiamin monophosphate + Diphosphate + CO2 (R10712, EC 2.5.1.3). Catalysed by thiamine-phosphate pyrophosphorylase: HYPDE_35838, thiE (HYPDE_36928).
9) Thiamin monophosphate <=> Thiamin diphosphate. ATP + Thiamin monophosphate <=> ADP + Thiamin diphosphate (R00617, EC 2.7.4.16). Catalysed by thiamine-monophosphate kinase: HYPDE_32973.

Pyridoxal phosphate biosynthesis, erythrose-4P => pyridoxal-P (module M00124, partly present)
1) D-Erythrose 4-phosphate <=> 4-Phospho-D-erythronate. Reaction R01825.
2) 4-Phospho-D-erythronate <=> 2-Oxo-3-hydroxy-4-phosphobutanoate. Reaction R04210.
3) 2-Oxo-3-hydroxy-4-phosphobutanoate <=> O-Phospho-4-hydroxy-L-threonine. O-Phospho-4-hydroxy-L-threonine + 2-Oxoglutarate <=> 2-Oxo-3-hydroxy-4-phosphobutanoate + L-Glutamate (R05085, EC 2.6.1.52). Catalysed by phosphoserine aminotransferase: HYPDE_25318, HYPDE_26248, HYPDE_35638.
4) O-Phospho-4-hydroxy-L-threonine <=> 2-Amino-3-oxo-4-phosphonooxybutyrate. O-Phospho-4-hydroxy-L-threonine + NAD+ <=> 2-Amino-3-oxo-4-phosphonooxybutyrate + NADH + H+ (R05681, EC 1.1.1.262). Catalysed by 4-hydroxythreonine-4-phosphate dehydrogenase: HYPDE_30403.
5) 2-Amino-3-oxo-4-phosphonooxybutyrate <=> 3-Amino-2-oxopropyl phosphate. 2-Amino-3-oxo-4-phosphonooxybutyrate <=> 3-Amino-2-oxopropyl phosphate + CO2 (R07406, EC 1.1.1.262). Catalysed by 4-hydroxythreonine-4-phosphate dehydrogenase: HYPDE_30403.
6) 3-Amino-2-oxopropyl phosphate <=> Pyridoxine phosphate. 3-Amino-2-oxopropyl phosphate + 1-Deoxy-D-xylulose 5-phosphate <=> Pyridoxine phosphate + Orthophosphate + 2 H2O (R05838, EC 2.6.99.2). Catalysed by pyridoxine 5-phosphate synthase: HYPDE_34158.
7) Pyridoxine phosphate <=> Pyridoxal phosphate. Pyridoxine phosphate + Oxygen <=> Hydrogen peroxide + Pyridoxal phosphate (R00278, EC 1.4.3.5). Catalysed by pyridoxamine 5'-phosphate oxidase: HYPDE_29088.

Pantothenate biosynthesis, valine/L-aspartate => pantothenate (module M00119, partly present)
1) L-Valine <=> 3-Methyl-2-oxobutanoic acid. Reaction R01214 (HYPDE_36083), as in step 5 of module M00019.
2) 3-Methyl-2-oxobutanoic acid <=> 2-Dehydropantoate. 5,10-Methylenetetrahydrofolate + 3-Methyl-2-oxobutanoic acid + H2O <=> Tetrahydrofolate + 2-Dehydropantoate (R01226, EC 2.1.2.11). Catalysed by 3-methyl-2-oxobutanoate hydroxymethyltransferase: panB (HYPDE_27768).
3) 2-Dehydropantoate <=> (R)-Pantoate. (R)-Pantoate + NADP+ <=> 2-Dehydropantoate + NADPH + H+ (R02472, EC 1.1.1.169). Catalysed by 2-dehydropantoate 2-reductase: HYPDE_37728.
4) New starting compound: L-Aspartate <=> beta-Alanine. Reaction R00489.
5) (R)-Pantoate + beta-Alanine <=> Pantothenate. ATP + (R)-Pantoate + beta-Alanine <=> AMP + Diphosphate + Pantothenate (R02473, EC 6.3.2.1). Catalysed by pantoate--beta-alanine ligase: panC (HYPDE_35303).
